Cardiolipin Biosynthesis CL(14:0/16:1(9Z)/18:0/20:4(5Z,8Z,11Z,14Z)) (SMP0096633, PW097656)

Organism: Drosophila melanogaster
Category: Metabolic

Summary:
Cardiolipin (CL) is an important component of the inner mitochondrial membrane where it constitutes about 20% of the total lipid composition. It is essential for the optimal function of numerous enzymes that are involved in mitochondrial energy metabolism (Wikipedia). Cardiolipin biosynthesis occurs mainly in the mitochondria, but there also exists an alternative synthesis route for CDP-diacylglycerol that takes place in the endoplasmic reticulum. This second route may supplement this pathway. All membrane-localized enzymes are coloured dark green in the image. First, dihydroxyacetone phosphate (or glycerone phosphate) from glycolysis is used by the cytosolic enzyme glycerol-3-phosphate dehydrogenase [NAD(+)] to synthesize sn-glycerol 3-phosphate. Second, the mitochondrial outer membrane enzyme glycerol-3-phosphate acyltransferase esterifies an acyl-group to the sn-1 position of sn-glycerol 3-phosphate to form 1-acyl-sn-glycerol 3-phosphate (lysophosphatidic acid or LPA). Third, the enzyme 1-acyl-sn-glycerol-3-phosphate acyltransferase converts LPA into phosphatidic acid (PA or 1,2-diacyl-sn-glycerol 3-phosphate) by esterifying an acyl-group to the sn-2 position of the glycerol backbone. PA is then transferred to the inner mitochondrial membrane to continue cardiolipin synthesis. Fourth, magnesium-dependent phosphatidate cytidylyltransferase catalyzes the conversion of PA into CDP-diacylglycerol. Fifth, CDP-diacylglycerol--glycerol-3-phosphate 3-phosphatidyltransferase synthesizes phosphatidylglycerophosphate (PGP). Sixth, phosphatidylglycerophosphatase and protein-tyrosine phosphatase dephosphorylates PGP to form phosphatidylglycerol (PG). Last, cardiolipin synthase catalyzes the synthesis of cardiolipin by transferring a phosphatidyl group from a second CDP-diacylglycerol to PG. It requires a divalent metal cation cofactor.

Steps:
1. NADH + Dihydroxyacetone phosphate + Hydrogen Ion => NAD + Glycerol 3-phosphate; catalyst: Glycerol-3-phosphate dehydrogenase [NAD(+)], cytoplasmic (Gpdh)
2. Tetradecanoyl-CoA + Glycerol 3-phosphate => Coenzyme A + LPA(14:0/0:0); catalyst: BcDNA.GH07066 (mino)
3. LPA(14:0/0:0) + Palmitoleyl-CoA => Coenzyme A + PA(14:0/16:1(9Z)); catalyst: 1-acyl-sn-glycerol-3-phosphate acyltransferase (Agpat1)
4. Transport: PA(14:0/16:1(9Z)) [Mitochondrial Outer Membrane] => PA(14:0/16:1(9Z)) [Mitochondrial Inner Membrane]
5. Cytidine triphosphate + PA(14:0/16:1(9Z)) => CDP-DG(14:0/16:1(9Z)) + Pyrophosphate; catalyst: Phosphatidate cytidylyltransferase (CdsA-RA); EC 2.7.7.41
6. CDP-DG(14:0/16:1(9Z)) + Glycerol 3-phosphate => Cytidine monophosphate + PGP(14:0/16:1(9Z)); catalyst: CDP-diacylglycerol--glycerol-3-phosphate 3-phosphatidyltransferase (PL D); EC 2.7.8.5
7. Water + PGP(14:0/16:1(9Z)) => PG(14:0/16:1(9Z)) + Phosphate; catalyst: Phosphatidylglycerophosphatase and protein-tyrosine phosphatase 1 (PTPMT1)
8. PG(14:0/16:1(9Z)) + CDP-DG(18:0/20:4(5Z,8Z,11Z,14Z)) => Cytidine monophosphate + CL(14:0/16:1(9Z)/18:0/20:4(5Z,8Z,11Z,14Z)); catalyst: Probable cardiolipin synthase (CMP-forming) (CLS)

Linked pathways:
Glycolysis via Dihydroxyacetone phosphate

Proteins:
Phosphatidate cytidylyltransferase (CdsA-RA, B6IDT4); BcDNA.GH07066 (mino, Q9Y137); 1-acyl-sn-glycerol-3-phosphate acyltransferase (Agpat1, Q9VYJ4); Glycerol-3-phosphate dehydrogenase [NAD(+)], cytoplasmic (Gpdh, Q9VML0); CDP-diacylglycerol--glycerol-3-phosphate 3-phosphatidyltransferase (PL D, Q9VE36); Phosphatidylglycerophosphatase and protein-tyrosine phosphatase 1 (PTPMT1, Q9VCI6); Probable cardiolipin synthase (CMP-forming) (CLS, Q9VBN4)

Metabolites:
CDP-DG(14:0/16:1(9Z)); CDP-DG(18:0/20:4(5Z,8Z,11Z,14Z)); CL(14:0/16:1(9Z)/18:0/20:4(5Z,8Z,11Z,14Z)); Coenzyme A; Cytidine monophosphate; Cytidine triphosphate; Dihydroxyacetone phosphate; Glycerol 3-phosphate; Hydrogen Ion; LPA(14:0/0:0); NAD; NADH; PA(14:0/16:1(9Z)); PG(14:0/16:1(9Z)); PGP(14:0/16:1(9Z)); Palmitoleyl-CoA; Phosphate; Pyrophosphate; Tetradecanoyl-CoA; Water

References:
PMID 21676256, PMID 22409430